Starch and sucrose metabolism - Magnetospirillum gryphiswaldense MSR-1 v2
KEGG pathway mgy00500
Organism: Magnetospirillum gryphiswaldense MSR-1 v2 (Prokaryotes > Bacteria > Alphaproteobacteria > Magnetospirillum)
Genes are placed on KEGG's reference pathway by orthology. The organism may not use every step.
Only part of this genome's gene assignments is listed here.
Class: Metabolism > Carbohydrate metabolism

Glycogen biosynthesis, glucose-1P => glycogen/starch (module M00854, complete in this genome)
1) D-Glucose 1-phosphate => UDP-glucose. UTP + D-Glucose 1-phosphate <=> Diphosphate + UDP-glucose (R00289, EC 2.7.7.9). Catalysed by UTP--glucose-1-phosphate uridylyltransferase: gtaB (MGMSRv2__3720), gtaB (MGMSRv2__4072).
2) UDP-glucose => Amylose. Reaction R00292.
3) From the substrate of step 1: D-Glucose 1-phosphate => ADP-glucose. ATP + D-Glucose 1-phosphate <=> Diphosphate + ADP-glucose (R00948, EC 2.7.7.27). Catalysed by glucose-1-phosphate adenylyltransferase: glgC (MGMSRv2__0852).
4) ADP-glucose => Amylose. ADP-glucose + Amylose <=> ADP + Amylose (R02421, EC 2.4.1.21). Catalysed by starch synthase: glgA (MGMSRv2__0853).
5) Amylose <=> Starch (R02110, EC 2.4.1.18). Catalysed by 1,4-alpha-glucan branching enzyme: glgB (MGMSRv2__0520).

Glycogen degradation, glycogen => glucose-6P (module M00855, partly present)
1) Starch => D-Glucose 1-phosphate. Starch + Orthophosphate <=> Amylose + D-Glucose 1-phosphate (R02111, EC 2.4.1.1). Catalysed by glycogen phosphorylase: glgP (MGMSRv2__0523); 4-alpha-glucanotransferase: MGMSRv2__0522.
2) D-Glucose 1-phosphate <=> D-Glucose 6-phosphate (R08639, EC 5.4.2.2). Catalysed by phosphoglucomutase: pgm (MGMSRv2__3812).

Further reactions
* Starch => Maltodextrin. Starch + n H2O <=> (n+1) Maltodextrin (R11261, EC 3.2.1.68). Catalysed by isoamylase: glgX (MGMSRv2__0521).
* D-Glucose 1-phosphate => CDP-glucose. CTP + D-Glucose 1-phosphate <=> Diphosphate + CDP-glucose (R00956, EC 2.7.7.33). Catalysed by glucose-1-phosphate cytidylyltransferase: rfbF (MGMSRv2__3399).
* D-Glucose => D-Glucose 6-phosphate. ATP + D-Glucose <=> ADP + D-Glucose 6-phosphate (R00299, EC 2.7.1.2). Catalysed by glucokinase: glk (MGMSRv2__0854).
* D-Glucose 6-phosphate <=> D-Fructose 6-phosphate (R00771, EC 5.3.1.9). Catalysed by glucose-6-phosphate isomerase: pgi (MGMSRv2__2845).
* UDP-glucose + D-Glucose 6-phosphate => alpha,alpha'-Trehalose 6-phosphate. UDP-glucose + alpha-D-Glucose 6-phosphate <=> UDP + alpha,alpha'-Trehalose 6-phosphate (R02737, EC 2.4.1.15). Catalysed by trehalose 6-phosphate synthase/phosphatase: otsA (MGMSRv2__2570).
* alpha,alpha'-Trehalose 6-phosphate => alpha,alpha-Trehalose. alpha,alpha'-Trehalose 6-phosphate + H2O <=> alpha,alpha-Trehalose + Orthophosphate (R02778, EC 3.1.3.12). Catalysed by trehalose 6-phosphate phosphatase: otsB (MGMSRv2__2569); trehalose 6-phosphate synthase/phosphatase: otsA.
* Cellobiose => D-Glucose. Cellobiose + H2O <=> 2 D-Glucose (R00306, EC 3.2.1.21). Catalysed by beta-glucosidase: bglC (MGMSRv2__3161).
* Cellulose => Cellodextrin. Cellulose + H2O <=> Cellulose + Cellodextrin (R11307, EC 3.2.1.4). Catalysed by endoglucanase: MGMSRv2__3774.
* Cellodextrin => Cellobiose + D-Glucose. Cellodextrin + (n-2) H2O <=> (n-2) D-Glucose + Cellobiose (R02887, EC 3.2.1.21). Catalysed by beta-glucosidase: bglC.
* Cellodextrin <=> Cellobiose (R11308, EC 3.2.1.4). Catalysed by endoglucanase: MGMSRv2__3774.
* Maltose => D-Glucose + Amylose. Amylose + n D-Glucose <=> n Maltose (R05196, EC 2.4.1.25). Catalysed by 4-alpha-glucanotransferase: MGMSRv2__0522.
* D-Fructose => D-Fructose 6-phosphate. ATP + D-Fructose <=> ADP + D-Fructose 6-phosphate (R00760, EC 2.7.1.4). Catalysed by fructokinase: mak (MGMSRv2__1273).
* beta-D-Glucoside => D-Glucose. beta-D-Glucoside + H2O <=> D-Glucose + ROH (R03527, EC 3.2.1.21). Catalysed by beta-glucosidase: bglC.

Modules complete in this genome
* Glycogen biosynthesis, glucose-1P => glycogen/starch (M00854)
